Riboflavin metabolism in Treponema putidum
Subsystem of 221027.38 (emmamglass/ProbioticsAndWomensHealth), a genome-scale metabolic model of Treponema putidum. It holds 3 reactions and 4 genes.
The model file names no subsystems; reactions are grouped by the subsystem or pathway that their identifiers have in BiGG, VMH, KEGG or MetaCyc, so a group may be only a fragment of its pathway.
Identifiers like sbr:SY1_23010 are KEGG genes, often of other species, which seem to stand in for this genome's matching genes.

- Riboflavin + ATP ⇌ ADP + FMN in the cytosol. ATP:riboflavin 5'-phosphotransferase (EC 2.7.1.26), encoded by sbr:SY1_23010 or tpk:JO40_01575 or tpk:JO40_06255.
- ATP + FMN → FAD + PPi in the cytosol. ATP:FMN adenylyltransferase (EC 2.7.7.2), encoded by sbr:SY1_23010 or tpk:JO40_01575 or tpk:JO40_06255.
- 5-Amino-6--5-phosphoribitylaminouracil + H2O → 4--1-D-Ribitylamino-5-aminouracil + Phosphate in the cytosol. 5-amino-6-(5-phosphoribitylamino)uracil phosphatase (EC 3.1.3.-, 3.1.3.104), encoded by trz:GWP43_13815.